# Cardiolipin Biosynthesis CL(14:0/a-17:0/i-24:0/a-25:0) (SMP0277284)

Organism: Mus musculus
Category: Metabolite Pathway / Metabolic

## Summary
Cardiolipin (CL) is an important component of the inner mitochondrial membrane where it constitutes about 20% of the total lipid composition. It is essential for the optimal function of numerous enzymes that are involved in mitochondrial energy metabolism (Wikipedia). Cardiolipin biosynthesis occurs mainly in the mitochondria, but there also exists an alternative synthesis route for CDP-diacylglycerol that takes place in the endoplasmic reticulum. This second route may supplement this pathway. All membrane-localized enzymes are coloured dark green in the image. First, dihydroxyacetone phosphate (or glycerone phosphate) from glycolysis is used by the cytosolic enzyme glycerol-3-phosphate dehydrogenase [NAD(+)] to synthesize sn-glycerol 3-phosphate. Second, the mitochondrial outer membrane enzyme glycerol-3-phosphate acyltransferase esterifies an acyl-group to the sn-1 position of sn-glycerol 3-phosphate to form 1-acyl-sn-glycerol 3-phosphate (lysophosphatidic acid or LPA). Third, the enzyme 1-acyl-sn-glycerol-3-phosphate acyltransferase converts LPA into phosphatidic acid (PA or 1,2-diacyl-sn-glycerol 3-phosphate) by esterifying an acyl-group to the sn-2 position of the glycerol backbone. PA is then transferred to the inner mitochondrial membrane to continue cardiolipin synthesis. Fourth, magnesium-dependent phosphatidate cytidylyltransferase catalyzes the conversion of PA into CDP-diacylglycerol. Fifth, CDP-diacylglycerol--glycerol-3-phosphate 3-phosphatidyltransferase synthesizes phosphatidylglycerophosphate (PGP). Sixth, phosphatidylglycerophosphatase and protein-tyrosine phosphatase dephosphorylates PGP to form phosphatidylglycerol (PG). Last, cardiolipin synthase catalyzes the synthesis of cardiolipin by transferring a phosphatidyl group from a second CDP-diacylglycerol to PG. It requires a divalent metal cation cofactor.

## References
PMID 3027100, PMID 3755721, PMID 3015943, PMID 1721057, PMID 16682971, PMID 16141072